Cardiolipin Biosynthesis CL(11:0/13:0/i-14:0/19:0) (PW259985)

Organism: Mus musculus
Category: Metabolic
Propagated by homology from PW185485

Summary
Cardiolipin (CL) is an important component of the inner mitochondrial membrane where it constitutes about 20% of the total lipid composition. It is essential for the optimal function of numerous enzymes that are involved in mitochondrial energy metabolism (Wikipedia). Cardiolipin biosynthesis occurs mainly in the mitochondria, but there also exists an alternative synthesis route for CDP-diacylglycerol that takes place in the endoplasmic reticulum. This second route may supplement this pathway. All membrane-localized enzymes are coloured dark green in the image. First, dihydroxyacetone phosphate (or glycerone phosphate) from glycolysis is used by the cytosolic enzyme glycerol-3-phosphate dehydrogenase [NAD(+)] to synthesize sn-glycerol 3-phosphate. Second, the mitochondrial outer membrane enzyme glycerol-3-phosphate acyltransferase esterifies an acyl-group to the sn-1 position of sn-glycerol 3-phosphate to form 1-acyl-sn-glycerol 3-phosphate (lysophosphatidic acid or LPA). Third, the enzyme 1-acyl-sn-glycerol-3-phosphate acyltransferase converts LPA into phosphatidic acid (PA or 1,2-diacyl-sn-glycerol 3-phosphate) by esterifying an acyl-group to the sn-2 position of the glycerol backbone. PA is then transferred to the inner mitochondrial membrane to continue cardiolipin synthesis. Fourth, magnesium-dependent phosphatidate cytidylyltransferase catalyzes the conversion of PA into CDP-diacylglycerol. Fifth, CDP-diacylglycerol--glycerol-3-phosphate 3-phosphatidyltransferase synthesizes phosphatidylglycerophosphate (PGP). Sixth, phosphatidylglycerophosphatase and protein-tyrosine phosphatase dephosphorylates PGP to form phosphatidylglycerol (PG). Last, cardiolipin synthase catalyzes the synthesis of cardiolipin by transferring a phosphatidyl group from a second CDP-diacylglycerol to PG. It requires a divalent metal cation cofactor.

Proteins
Glycerol-3-phosphate dehydrogenase [NAD(+)], cytoplasmic (Gpd1, P13707); Glycerol-3-phosphate dehydrogenase [NAD(+)], cytoplasmic (Gpd1, Q5DTS5); 1-Acyl-sn-glycerol-3-phosphate acyltransferase epsilon (Agpat5, Q9D1E8); 1-acyl-sn-glycerol-3-phosphate acyltransferase epsilon (Agpat5, Q8CGN6); Phosphatidate cytidylyltransferase 2 (Cds2, Q99L43); Phosphatidate cytidylyltransferase 2 (Cds2, Q6NSU1); CDP-diacylglycerol--glycerol-3-phosphate 3-phosphatidyltransferase, mitochondrial (Pgs1, Q8BHF7); CDP-diacylglycerol--glycerol-3-phosphate 3-phosphatidyltransferase, mitochondrial (Pgs1, Q8R4R7); Phosphatidylglycerophosphatase and protein-tyrosine phosphatase 1 (Ptpmt1, Q66GT5); Phosphatidylglycerophosphatase and protein-tyrosine phosphatase 1 (Ptpmt1, Q9D622); Glycerol-3-phosphate acyltransferase; Cardiolipin synthase

Genes in the diagram
Gpam, Crls1

Metabolites
Coenzyme A; Cytidine monophosphate; Cytidine triphosphate; Dihydroxyacetone phosphate; Glycerol 3-phosphate; Hydrogen Ion; NAD; NADH; PG(16:0/16:0); Phosphate; Pyrophosphate; Tridecanoyl-CoA; Undecanoyl-CoA; Water

Reactions among these elements
1. Dihydroxyacetone phosphate + NADH => Glycerol 3-phosphate + NAD; catalysed by Glycerol-3-phosphate dehydrogenase [NAD(+)], cytoplasmic (Gpd1)